One subsystem of filtered-Reactions.tbl (DriesClose/Validation-PaRMMoSaHN), a genome-scale metabolic model of an organism or community that the file does not name: 22 reactions and 7 genes.

reaction | equation | compartment | EC | gene rule | PMID
Ethanol:NAD+ oxidoreductase | NAD + Ethanol <-> H+ + NADH + Acetaldehyde | cytosol | 1.1.1.1 | BPNJPA_00800 or BPNJPA_09015 | -
Acetaldehyde:NAD+ oxidoreductase | H2O + NAD + Acetaldehyde -> 2 H+ + NADH + Acetate | cytosol | 1.2.1.3, 1.1.1.70 | BPNJPA_01710 or BPNJPA_01715 or BPNJPA_14555 | -
3-aminopropanal:NAD+ oxidoreductase | 2 H+ + NADH + beta-Alanine <-> H2O + NAD + 3-Aminopropanal | cytosol | 1.2.1.3, 1.1.1.70 | BPNJPA_01710 or BPNJPA_01715 or BPNJPA_14555 | -
Glycerol:NAD+ oxidoreductase | NAD + Glycerol <-> H+ + NADH + D-Glyceraldehyde | cytosol | 1.1.1.1 | BPNJPA_00800 or BPNJPA_09015 or BPNJPA_10250 | -
Retinol:NAD+ oxidoreductase | NAD + Retinol <-> H+ + NADH + Retinal | cytosol | 1.1.1.1 | BPNJPA_00800 or BPNJPA_09015 | -
Propane-1,3-diol:NAD+ 1-oxidoreductase | H+ + NADH + Propanal <-> NAD + Optal | cytosol | 1.1.1.1 | BPNJPA_00800 or BPNJPA_01710 or BPNJPA_01715 or BPNJPA_07535 or BPNJPA_09015 or BPNJPA_14555 | -
Phenylethylalcohol:NAD+ oxidoreductase | NAD + 2-phenylethanol <-> H+ + NADH + alpha-Tolualdehyde | cytosol | 1.1.1.1 | BPNJPA_00800 or BPNJPA_09015 | -
3,4-Dihydroxyphenylacetaldehyde:NAD+ oxidoreductase | H2O + NAD + Protocatechuatealdehyde <-> 2 H+ + NADH + Homoprotocatechuate | cytosol | 1.2.1.3, 1.1.1.70 | BPNJPA_01710 or BPNJPA_01715 or BPNJPA_14555 | -
4-Hydroxyphenylethanol:NAD+ oxidoreductase | NAD + Tyrosol <-> H+ + NADH + 4-Hydroxyphenylacetaldehyde | cytosol | 1.1.1.1 | BPNJPA_00800 or BPNJPA_09015 | -
rxn03282 | NAD + 5beta-Cholestane-3alpha,7alpha,26-triol <-> H+ + NADH + 3alpha,7alpha-Dihydroxy-5beta-cholestan-26-al | cytosol | 1.1.1.1 | BPNJPA_00800 or BPNJPA_09015 | -
3,4-Dihydroxyphenylethyleneglycol:NAD+ oxidoreductase | NAD + 3,4-Dihydroxyphenylethyleneglycol <-> H+ + NADH + 3,4-Dihydroxymandelaldehyde | cytosol | 1.1.1.1 | BPNJPA_00800 or BPNJPA_09015 | -
3,4-Dihydroxymandelaldehyde:NAD+ oxidoreductase | H2O + NAD + 3,4-Dihydroxymandelaldehyde <-> 2 H+ + NADH + Dihydroxymandelic acid | cytosol | 1.2.1.3, 1.1.1.70 | BPNJPA_01710 or BPNJPA_01715 or BPNJPA_14555 | -
3-Methoxy-4-hydroxyphenylglycolaldehyde:NAD+ oxidoreductase | H2O + NAD + 3-Methoxy-4-hydroxyphenylglycolaldehyde <-> 2 H+ + NADH + Vanillylmandelic acid | cytosol | 1.2.1.3, 1.1.1.70 | BPNJPA_01710 or BPNJPA_01715 or BPNJPA_14555 | -
3-Methylbutanol:NAD(P) oxidoreductase | NAD + Isoamyl alcohol <-> H+ + NADH + 3-Methylbutanal | cytosol | 1.1.1.1 | BPNJPA_00800 or BPNJPA_09015 | -
1-hydroxymethylnaphthalene:NAD+ oxidoreductase | NAD + 1-Naphthalenemethanol <-> H+ + NADH + 1-Naphthaldehyde | cytosol | 1.1.1.1 | BPNJPA_00800 or BPNJPA_09015 | -
(2-naphthyl)methanol:NAD+ oxidoreductase | NAD + (2-Naphthyl)methanol <-> H+ + NADH + 2-Naphthaldehyde | cytosol | 1.1.1.1 | BPNJPA_00800 or BPNJPA_09015 | -
Trichloroethanol:NAD+ oxidoreductase | H+ + NADH + Chloral hydrate -> H2O + NAD + Trichloroethanol | cytosol | 1.1.1.1 | BPNJPA_00800 or BPNJPA_09015 | -
alcophosphamide:NAD+ oxidoreductase | H+ + NADH + Aldophosphamide <-> NAD + Alcophosphamide | cytosol | 1.1.1.1 | BPNJPA_00800 or BPNJPA_09015 | -
2-phenyl-1,3-propanediol monocarbamate:NAD+ oxidoreductase | NAD + 2-Phenyl-1,3-propanediol monocarbamate <-> H+ + NADH + 3-Carbamoyl-2-phenylpropionaldehyde | cytosol | 1.1.1.1 | BPNJPA_00800 or BPNJPA_09015 | -
4-hydroxy-5-phenyltetrahydro-1,3-oxazin-2-one:NAD+ oxidoreductase | NAD + 4-Hydroxy-5-phenyltetrahydro-1,3-oxazin-2-one <-> H+ + NADH + 5-Phenyl-1,3-oxazinane-2,4-dione | cytosol | 1.1.1.1 | BPNJPA_00800 or BPNJPA_09015 | -
trans-3-Chloro-2-propene-1-ol:NAD+ oxidoreductase | NAD + trans-3-Chloro-2-propene-1-ol <-> H+ + NADH + 3-Chloroallyl aldehyde | cytosol | 1.1.1.1 | BPNJPA_00800 or BPNJPA_09015 | -
cis-3-Chloro-2-propene-1-ol:NAD+ oxidoreductase | NAD + cis-3-Chloro-2-propene-1-ol <-> H+ + NADH + cis-3-Chloroallyl aldehyde | cytosol | 1.1.1.1 | BPNJPA_00800 or BPNJPA_09015 | -

Genes: BPNJPA_01710, BPNJPA_01715, BPNJPA_14555, BPNJPA_00800, BPNJPA_09015, BPNJPA_10250, BPNJPA_07535

Subsystem: L-tryptophan degradation V (side chain pathway)